One subsystem of AGORA2 Escherichia coli P0304816 15, a genome-scale metabolic model of Escherichia coli P0304816 15, version 2.01: 14 reactions and 13 genes.

1. 3,4-Dihydroxy-2-butanone-4-phosphate synthase, EC 4.1.99.12
   D-ribulose 5-phosphate(2-) => 3,4-dihydroxy-2-butanone 4-phosphate + Formate + H+  (cytosol)
   Genes: 1116191.3.3274_6.peg

2. riboflavin synthase, EC 2.5.1.9
   4-(1-D-Ribitylamino)-5-aminouracil + 3,4-dihydroxy-2-butanone 4-phosphate => 6,7-Dimethyl-8-(1-D-ribityl)lumazine + 2 H2O + phosphate  (cytosol)
   Genes: 1116191.3.425_8.peg

3. riboflavin synthase, EC 2.5.1.9
   2 6,7-Dimethyl-8-(1-D-ribityl)lumazine => 4-(1-D-Ribitylamino)-5-aminouracil + Riboflavin  (cytosol)
   Genes: 1116191.3.1795_10.peg

4. Riboflavin Kinase, EC 2.7.1.26
   ATP + Riboflavin => ADP + FMN + H+  (cytosol)
   Genes: 1116191.3.4810_19_17.peg

5. FMN Adenylyltransferase, EC 2.7.7.2
   ATP + FMN + H+ => FAD + Diphosphate  (cytosol)
   Genes: 1116191.3.4810_19_17.peg

6. FMN reductase, EC 1.5.1.29
   FMN + H+ + NADH => Reduced FMN + NAD+  (cytosol)
   Genes: ECP030481615_RS04770

7. diaminohydroxyphosphoribosylaminopryrimidine deaminase (25drapp), EC 3.5.4.26
   2,5-Diamino-6-(ribosylamino)-4-(3H)-pyrimidinone 5-phosphate + H2O + H+ => 5-Amino-6-(5-phosphoribosylamino)uracil + Ammonium  (cytosol)
   Genes: 1116191.3.424_2_5.peg

8. 5-amino-6-(5-phosphoribosylamino)uracil reductase, EC 1.1.1.193
   5-Amino-6-(5-phosphoribosylamino)uracil + H+ + NADPH => 5-Amino-6-(5-phosphoribitylamino)uracil + NADP+  (cytosol)
   Genes: 1116191.3.424_2_5.peg

9. pyrimidine phosphatase, EC 3.1.3.-
   5-Amino-6-(5-phosphoribitylamino)uracil + H2O => 4-(1-D-Ribitylamino)-5-aminouracil + phosphate  (cytosol)

10. Ferroxidase, EC 1.16.3.1
   4 Fe2+ + 4 H+ + O2 => 4 Fe3+ + 2 H2O  (cytosol)
   Genes: ECP030481615_RS13145

11. GTP cyclohydrolase II, EC 3.5.4.25
   GTP + 3 H2O => 2,5-Diamino-6-hydroxy-4-(5-phosphoribosylamino)-pyrimidine + Formate + 2 H+ + Diphosphate  (cytosol)
   Genes: 1116191.3.1423.peg

12. diaminohydroxyphosphoribosylaminopyrimidine deaminase, EC 3.5.4.26
   2,5-Diamino-6-hydroxy-4-(5-phosphoribosylamino)-pyrimidine + H2O + H+ => 5-Amino-6-(5-phosphoribosylamino)uracil + Ammonium  (cytosol)
   Genes: ECP030481615_RS02110 and ECP030481615_RS02110

13. GTP diphosphokinase, EC 2.7.6.5
   ATP + GTP => AMP + Guanosine 3-diphosphate 5-triphosphate + H+  (cytosol)
   Genes: ECP030481615_RS14830 or ECP030481615_RS19845

14. 5-Nucleotidase (dTMP), EC 3.1.3.35, 3.1.3.5, 3.1.3.89
   H2O + NMN => phosphate + N-Ribosylnicotinamide  (cytosol)
   Genes: ECP030481615_RS02460 or ECP030481615_RS22025

Subsystem: Vitamin B2 metabolism